# Cardiolipin Biosynthesis CL(12:0/i-17:0/21:0/21:0) (SMP0268838)

Organism: Mus musculus
Category: Metabolite Pathway / Metabolic

## Description
Cardiolipin (CL) is an important component of the inner mitochondrial membrane where it constitutes about 20% of the total lipid composition. It is essential for the optimal function of numerous enzymes that are involved in mitochondrial energy metabolism (Wikipedia). Cardiolipin biosynthesis occurs mainly in the mitochondria, but there also exists an alternative synthesis route for CDP-diacylglycerol that takes place in the endoplasmic reticulum. This second route may supplement this pathway. All membrane-localized enzymes are coloured dark green in the image. First, dihydroxyacetone phosphate (or glycerone phosphate) from glycolysis is used by the cytosolic enzyme glycerol-3-phosphate dehydrogenase [NAD(+)] to synthesize sn-glycerol 3-phosphate. Second, the mitochondrial outer membrane enzyme glycerol-3-phosphate acyltransferase esterifies an acyl-group to the sn-1 position of sn-glycerol 3-phosphate to form 1-acyl-sn-glycerol 3-phosphate (lysophosphatidic acid or LPA). Third, the enzyme 1-acyl-sn-glycerol-3-phosphate acyltransferase converts LPA into phosphatidic acid (PA or 1,2-diacyl-sn-glycerol 3-phosphate) by esterifying an acyl-group to the sn-2 position of the glycerol backbone. PA is then transferred to the inner mitochondrial membrane to continue cardiolipin synthesis. Fourth, magnesium-dependent phosphatidate cytidylyltransferase catalyzes the conversion of PA into CDP-diacylglycerol. Fifth, CDP-diacylglycerol--glycerol-3-phosphate 3-phosphatidyltransferase synthesizes phosphatidylglycerophosphate (PGP). Sixth, phosphatidylglycerophosphatase and protein-tyrosine phosphatase dephosphorylates PGP to form phosphatidylglycerol (PG). Last, cardiolipin synthase catalyzes the synthesis of cardiolipin by transferring a phosphatidyl group from a second CDP-diacylglycerol to PG. It requires a divalent metal cation cofactor.

## References
PMID 3027100, PMID 3755721, PMID 3015943, PMID 1721057, PMID 16682971, PMID 16141072